One subsystem of lane121s003968_megahit (franciscozorrilla/soil_auxo), a genome-scale metabolic model of an organism or community that the file does not name: 11 reactions and 11 genes.
The model file names no subsystems; reactions are grouped by the subsystem or pathway that their identifiers have in BiGG, VMH, KEGG or MetaCyc, so a group may be only a fragment of its pathway.

- Acetate + ATP ⇌ Acetyl phosphate + ADP in the cytosol. Acetate kinase (EC 2.7.2.1, 2.7.2.15), encoded by k141_111_flag_1_multi_291_7251_len_424469_115.
- Acetyl-CoA + Phosphate ⇌ Acetyl phosphate + CoA in the cytosol. Phosphotransacetylase (EC 2.3.1.8), encoded by k141_146_flag_0_multi_290_9836_len_423401_278.
- Acetate + ATP + CoA → Acetyl-CoA + AMP + Diphosphate in the cytosol. Acetyl-CoA synthetase (EC 6.2.1.1), encoded by k141_111_flag_1_multi_291_7251_len_424469_141 or k141_186_flag_0_multi_248_6246_len_680898_592.
- Acetaldehyde + CoA + NAD+ ⇌ Acetyl-CoA + H+ + NADH in the cytosol. Acetaldehyde dehydrogenase (acetylating) (EC 1.2.1.10), encoded by k141_172_flag_0_multi_280_9733_len_876979_642.
- Acetol cytosol + H+ + NADPH → (S)-Propane-1,2-diol + NADP+ in the cytosol. Aldose reductase (acetol), no gene assigned.
- D-Lactate + NAD+ ⇌ H+ + NADH + Pyruvate in the cytosol. D-lactate dehydrogenase (EC 1.1.1.28), no gene assigned.
- CoA + Pyruvate → Acetyl-CoA + Formate in the cytosol. Pyruvate formate lyase (EC 2.3.1.54), encoded by k141_169_flag_1_multi_273_9589_len_79890_28.
- H+ + Pyruvate → Acetaldehyde + CO2 in the cytosol. Pyruvate decarboxylase (EC 4.1.1.1), encoded by k141_186_flag_0_multi_248_6246_len_680898_513.
- Acetaldehyde + H+ + NADH ⇌ Ethanol + NAD+ in the cytosol. Alcohol dehydrogenase  reverse rxn  acetaldehyde   ethanol (EC 1.1.1.1, 1.1.1.71), encoded by k141_91_flag_0_multi_279_9492_len_137455_61.
- Ethanol + NAD+ ⇌ Acetaldehyde + H+ + NADH in the cytosol. Alcohol dehydrogenase (ethanol) (EC 1.1.1.1, 1.1.1.71), encoded by k141_20_flag_0_multi_250_4010_len_10158_7 or k141_38_flag_0_multi_252_0980_len_494778_315.
- ATP [cytosol] + H2O [cytosol] + Sodium [cytosol] → ADP [cytosol] + H+ [cytosol] + Sodium [extracellular space] + Phosphate [cytosol]. Sodium transport out via ABC system (EC 3.6.3.15, 3.6.3.7), encoded by k141_111_flag_1_multi_291_7251_len_424469_393.

Subsystem: Pyruvate metabolism